One subsystem of KBase model GCF_000801275.2, a genome-scale metabolic model of Vibrio nigripulchritudo: 7 reactions and 4 genes.
The model file names no subsystems; reactions are grouped by the subsystem or pathway that their identifiers have in BiGG, VMH, KEGG or MetaCyc, so a group may be only a fragment of its pathway.

1. Undecaprenyl-diphosphate phosphohydrolase, EC 3.6.1.27
   H2O + Bactoprenyl diphosphate => Phosphate + 2 H+ + Undecaprenylphosphate  (cytosol)
   Genes: VIBNI_RS13590

2. UDPMurAc(oyl-L-Ala-D-gamma-Glu-L-Lys-D-Ala-D-Ala):undecaprenyl-phosphate phospho-N-acetylmuramoyl-pentapeptide-transferase, EC 2.7.8.13
   Undecaprenylphosphate + UDPMurAc(oyl-L-Ala-D-gamma-Glu-L-Lys-D-Ala-D-Ala) <=> UMP + MurAc(oyl-L-Ala-D-gamma-Glu-L-Lys-D-Ala-D-Ala)-diphospho- undecaprenol  (cytosol)
   Genes: VIBNI_RS01125

3. UDP-N-acetylmuramoyl-L-alanyl-gamma-D-glutamyl-meso-2,6-diaminopimeloyl-D-alanyl-D-alanine:undecaprenyl-phosphate phospho-N-acetylmuramoyl-pentapeptide-transferase, EC 2.7.8.13
   Undecaprenylphosphate + UDP-N-acetylmuramoyl-L-alanyl-D-glutamyl-6-carboxy-L-lysyl-D-alanyl- D-alanine <=> UMP + Undecaprenyl-diphospho-N-acetylmuramoyl-L-alanyl-D-glutamyl-meso-2-6-diaminopimeloyl-D-alanyl-D-alanine  (cytosol)
   Genes: VIBNI_RS01125

4. UDP-N-acetyl-D-glucosamine:undecaprenyl-diphospho-N-acetylmuramoyl-L-alanyl-gamma-D-glutamyl-meso-2,6-diaminopimeloyl-D-alanyl-D-alanine 4-beta-N-acetylglucosaminlytransferase, EC 2.4.1.227
   UDP-N-acetylglucosamine + Undecaprenyl-diphospho-N-acetylmuramoyl-L-alanyl-D-glutamyl-meso-2-6-diaminopimeloyl-D-alanyl-D-alanine <=> UDP + Undecaprenyl-diphospho-N-acetylmuramoyl--N-acetylglucosamine-L-ala-D-glu-meso-2-6-diaminopimeloyl-D-ala-D-ala  (cytosol)
   Genes: VIBNI_RS01140

5. Undecaprenyl-diphospho-N-acetylmuramoyl-(N-acetylglucosamine)-, EC 6.3.1.2
   ATP + NH3 + Undecaprenyl-diphospho-N-acetylmuramoyl--N-acetylglucosamine-L-ala-D-glu-meso-2-6-diaminopimeloyl-D-ala-D-ala => ADP + Phosphate + H+ + Undecaprenyl-diphospho-N-acetylmuramoyl-(N-acetylglucosamine)-L-alanyl-D-glutaminyl-meso-2,6-diaminopimeloyl-D-alanyl-D-alanine  (cytosol)
   Genes: VIBNI_RS16545

6. UDP-N-acetyl-D-glucosamine:N-acetyl-alpha-D-muramyl(oyl-L-Ala-gamma-D-Glu-L-Lys-D-Ala-D-Ala)-diphosphoundecaprenol 4-beta-N-acetylglucosaminlytransferase, EC 2.4.1.227
   UDP-N-acetylglucosamine + MurAc(oyl-L-Ala-D-gamma-Glu-L-Lys-D-Ala-D-Ala)-diphospho- undecaprenol <=> UDP + Undecaprenyl-diphospho-N-acetylmuramoyl-(N-acetylglucosamine)-L-alanyl-gamma-D-glutamyl-L-lysyl-D-alanyl-D-alanine  (cytosol)
   Genes: VIBNI_RS01140

7. Undecaprenyl-diphospho-N-acetylmuramoyl-(N-acetylglucosamine)-L-alanyl-gamma-D-glutamyl-L-lysyl-D-alanyl-D-alanine:ammonia ligase (ADP-forming), EC 6.3.5.-
   ATP + NH3 + Undecaprenyl-diphospho-N-acetylmuramoyl-(N-acetylglucosamine)-L-alanyl-gamma-D-glutamyl-L-lysyl-D-alanyl-D-alanine => ADP + Phosphate + H+ + Undecaprenyl-diphospho-N-acetylmuramoyl-(N-acetylglucosamine)-L-alanyl-D-isoglutaminyl-L-lysyl-D-alanyl-D-alanine  (cytosol)
   Genes: VIBNI_RS16545

Genes: VIBNI_RS01140, VIBNI_RS01125, VIBNI_RS16545, VIBNI_RS13590

Subsystem: Peptidoglycan biosynthesis